Lactobacillus plantarum strain LZ206 (Tjmoutinho/Lactobacillus): Valine, leucine and isoleucine degradation
Organism: Lactiplantibacillus plantarum
3 reactions and 1 gene.
The model file names no subsystems; reactions are grouped by the subsystem or pathway that their identifiers have in BiGG, VMH, KEGG or MetaCyc, so a group may be only a fragment of its pathway.

1. L-Isoleucine:2-oxoglutarate aminotransferase, EC 2.6.1.42
   2-Oxoglutarate + L-Isoleucine <=> L-Glutamate + 3MOP  (cytosol)
   Genes: 1590_._265_._peg_._390

2. L-Valine:2-oxoglutarate aminotransferase, EC 2.6.1.42, 2.6.1.6
   2-Oxoglutarate + L-Valine <=> L-Glutamate + 3-Methyl-2-oxobutanoate  (cytosol)
   Genes: 1590_._265_._peg_._390

3. L-Leucine:2-oxoglutarate aminotransferase, EC 2.6.1.42, 2.6.1.6, 2.6.1.67
   2-Oxoglutarate + L-Leucine <=> L-Glutamate + 4MOP  (cytosol)
   Genes: 1590_._265_._peg_._390